One subsystem of BO (cumbof/muODE), a genome-scale metabolic model of an organism or community that the file does not name: 26 reactions and 9 genes.

- Pyruvate + H+ + TPP => CO2 + 2-Hydroxyethyl-ThPP in the cytosol. pyruvate:thiamin diphosphate acetaldehydetransferase (decarboxylating) (EC 2.2.1.6), encoded by CP012938_1_1851 or CP012938_1_2086.
- NAD + Ethanol <=> H+ + NADH + Acetaldehyde in the cytosol. Ethanol:NAD+ oxidoreductase (EC 1.1.1.1), encoded by CP012938_1_3824.
- NAD + D-erythro-3-Methylmalate => CO2 + NADH + 2-Oxobutyrate in the cytosol. (2R,3S)-3-methylmalate:NAD+ oxidoreductase (EC 1.1.1.85), encoded by CP012938_1_1882.
- NAD + Glycerol <=> H+ + NADH + D-Glyceraldehyde in the cytosol. Glycerol:NAD+ oxidoreductase (EC 1.1.1.21), encoded by CP012938_1_10 or CP012938_1_1422 or CP012938_1_2679 or CP012938_1_3824.
- NAD + Retinol <=> H+ + NADH + Retinal in the cytosol. Retinol:NAD+ oxidoreductase (EC 1.1.1.1), encoded by CP012938_1_3824.
- NADH + Mevaldate => NAD + Mevalonic acid in the cytosol. (R)-Mevalonate:NAD+ oxidoreductase (EC 1.1.1.1), encoded by CP012938_1_3824.
- H+ + NADH + Propanal <=> NAD + Optal in the cytosol. Propane-1,3-diol:NAD+ 1-oxidoreductase (EC 1.1.1.1), encoded by CP012938_1_3824.
- NAD + 2-phenylethanol <=> H+ + NADH + alpha-Tolualdehyde in the cytosol. Phenylethylalcohol:NAD+ oxidoreductase (EC 1.1.1.1), encoded by CP012938_1_3824.
- H+ + NADH + Butanal <=> NAD + n-Butanol in the cytosol. rxn02527 (EC 1.1.1.-), encoded by CP012938_1_1194 or CP012938_1_1574 or CP012938_1_3824.
- H+ + 3MOP => CO2 + 2-Methylbutanal in the cytosol. (3S)-3-Methyl-2-oxopentanoate carboxy-lyase (EC 4.1.1.72), no gene assigned.
- NAD + Tyrosol <=> H+ + NADH + 4-Hydroxyphenylacetaldehyde in the cytosol. 4-Hydroxyphenylethanol:NAD+ oxidoreductase (EC 1.1.1.1), encoded by CP012938_1_3824.
- NAD + 3-Isopropylmalate <=> H+ + NADH + 2-isopropyl-3-oxosuccinate in the cytosol. 3-Isopropylmalate:NAD+ oxidoreductase (EC 1.1.1.85), encoded by CP012938_1_1882.
- NAD + 5beta-Cholestane-3alpha,7alpha,26-triol <=> H+ + NADH + 3alpha,7alpha-Dihydroxy-5beta-cholestan-26-al in the cytosol. rxn03282 (EC 1.1.1.1), encoded by CP012938_1_3824.
- NAD + 3,4-Dihydroxyphenylethyleneglycol <=> H+ + NADH + 3,4-Dihydroxymandelaldehyde in the cytosol. 3,4-Dihydroxyphenylethyleneglycol:NAD+ oxidoreductase (EC 1.1.1.1), encoded by CP012938_1_3824.
- NAD + Isoamyl alcohol <=> H+ + NADH + 3-Methylbutanal in the cytosol. 3-Methylbutanol:NAD(P) oxidoreductase (EC 1.1.1.1), encoded by CP012938_1_3824.
- NAD + 1-Naphthalenemethanol <=> H+ + NADH + 1-Naphthaldehyde in the cytosol. 1-hydroxymethylnaphthalene:NAD+ oxidoreductase (EC 1.1.1.1), encoded by CP012938_1_3824.
- NAD + (2-Naphthyl)methanol <=> H+ + NADH + 2-Naphthaldehyde in the cytosol. (2-naphthyl)methanol:NAD+ oxidoreductase (EC 1.1.1.1), encoded by CP012938_1_3824.
- H+ + NADH + Chloral hydrate => H2O + NAD + Trichloroethanol in the cytosol. Trichloroethanol:NAD+ oxidoreductase (EC 1.1.1.1), encoded by CP012938_1_3824.
- NAD + 3-Isopropylmalate => CO2 + NADH + 4MOP in the cytosol. 3-isopropylmalate dehydrogenase (EC 1.1.1.85), encoded by CP012938_1_1882.
- H+ + 4MOP => CO2 + 3-Methylbutanal in the cytosol. 4-Methyl-2-oxopentanoate decarboxylase (EC 4.1.1.72), no gene assigned.
- H+ + NADH + Aldophosphamide <=> NAD + Alcophosphamide in the cytosol. alcophosphamide:NAD+ oxidoreductase (EC 1.1.1.1), encoded by CP012938_1_3824.
- NAD + 2-Phenyl-1,3-propanediol monocarbamate <=> H+ + NADH + 3-Carbamoyl-2-phenylpropionaldehyde in the cytosol. 2-phenyl-1,3-propanediol monocarbamate:NAD+ oxidoreductase (EC 1.1.1.1), encoded by CP012938_1_3824.
- NAD + 4-Hydroxy-5-phenyltetrahydro-1,3-oxazin-2-one <=> H+ + NADH + 5-Phenyl-1,3-oxazinane-2,4-dione in the cytosol. 4-hydroxy-5-phenyltetrahydro-1,3-oxazin-2-one:NAD+ oxidoreductase (EC 1.1.1.1), encoded by CP012938_1_3824.
- H+ + NADH + 2-methylpropanal => NAD + Isobutyl alcohol in the cytosol. aldehyde dehydrogenase (isobutyl alcohol, NAD) (EC 1.1.1.1), encoded by CP012938_1_3824.
- NAD + trans-3-Chloro-2-propene-1-ol <=> H+ + NADH + 3-Chloroallyl aldehyde in the cytosol. trans-3-Chloro-2-propene-1-ol:NAD+ oxidoreductase (EC 1.1.1.1), encoded by CP012938_1_3824.
- NAD + cis-3-Chloro-2-propene-1-ol <=> H+ + NADH + cis-3-Chloroallyl aldehyde in the cytosol. cis-3-Chloro-2-propene-1-ol:NAD+ oxidoreductase (EC 1.1.1.1), encoded by CP012938_1_3824.

Subsystem: butanol and isobutanol biosynthesis (engineered)